One subsystem of BiGGr 562_61487, a genome-scale metabolic model of Escherichia coli (genome 562.61487): 4 reactions and 6 genes.
The model file names no subsystems; reactions are grouped by the subsystem or pathway that their identifiers have in BiGG, VMH, KEGG or MetaCyc, so a group may be only a fragment of its pathway.

1. glutaminase, EC 1.4.1.13, 1.4.7.1, 3.5.1.2
   L-glutamine + water → L-glutamate(1-) + ammonium  (periplasm)
   Genes: FPCKPFFP_01726

2. Glutamate Decarboxylase, EC 4.1.1.15
   L-glutamate(1-) + hydron → gamma-aminobutyric acid + carbon dioxide  (cytosol)
   Genes: FPCKPFFP_02509 or FPCKPFFP_00218

3. glutamate synthase (NADPH), EC 1.4.1.13
   2-oxoglutarate(2-) + L-glutamine + hydron + NADPH(4-) → 2 L-glutamate(1-) + NADP(3-)  (cytosol)
   Genes: FPCKPFFP_02202 and FPCKPFFP_02201

4. glutamine synthetase, EC 6.3.1.2
   ATP(4-) + L-glutamate(1-) + ammonium → ADP(3-) + L-glutamine + hydron + hydrogenphosphate  (cytosol)
   Genes: FPCKPFFP_02891

Genes: FPCKPFFP_02509, FPCKPFFP_00218, FPCKPFFP_01726, FPCKPFFP_02202, FPCKPFFP_02201, FPCKPFFP_02891

Subsystem: Glutamate metabolism